A KEGG organism pathway
Organism: Dactylosporangium vinaceum NRRL B-16293 (Prokaryotes > Bacteria > Actinomycetota > Dactylosporangium)
Derived from the reference map by orthology, which does not show that the pathway is active here.

## Reactions
Homogentisate => 4-Maleylacetoacetate. Homogentisate + Oxygen <=> 4-Maleylacetoacetate (R02519, EC 1.13.11.5). Catalysed by homogentisate 1,2-dioxygenase: Dmats_01335.
4-Fumarylacetoacetate => Fumarate + Acetoacetate. Acetoacetate + Fumarate <=> 4-Fumarylacetoacetate + H2O (R01364, EC 3.7.1.2). Catalysed by fumarylacetoacetase: fahA (Dmats_01345).
Acrylamide => Acrylic acid. Acrylic acid + Ammonia <=> Acrylamide + H2O (R05551, EC 3.5.1.4). Catalysed by amidase: Dmats_11520, Dmats_43635.
2-Phenylacetamide => Phenylacetic acid. 2-Phenylacetamide + H2O <=> Phenylacetic acid + Ammonia (R02540, EC 3.5.1.4). Catalysed by amidase: Dmats_11520, Dmats_43635.

The pathway described above: Styrene degradation - Dactylosporangium vinaceum NRRL B-16293
KEGG pathway dmat00643
Class: Metabolism > Xenobiotics biodegradation and metabolism
